AGORA2 Staphylococcus hominis SK119: Phenylalanine metabolism
Organism: Staphylococcus hominis SK119
12 reactions and 15 genes.

1. 3-deoxy-D-arabino-heptulosonate 7-phosphate synthetase, EC 4.1.2.15
   D-Erythrose 4-phosphate + Water + Phosphoenolpyruvate => 2-Dehydro-3-deoxy-D-arabino-heptonate 7-phosphate + hydrogenphosphate  (cytosol)
   Genes: STAHO0001_RS01830 and unknown genes

2. 3-dehydroquinate synthase, EC 4.2.3.4
   2-Dehydro-3-deoxy-D-arabino-heptonate 7-phosphate => 3-Dehydroquinate + hydrogenphosphate  (cytosol)
   Genes: STAHO0001_RS09420 or aroB

3. 3-dehydroquinate dehydratase, irreversible, EC 4.2.1.10
   3-Dehydroquinate => 3-Dehydroshikimate + Water  (cytosol)
   Genes: STAHO0001_RS00710

4. shikimate dehydrogenase, EC 1.1.1.25
   3-Dehydroshikimate + proton + Nicotinamide adenine dinucleotide phosphate - reduced <=> Nicotinamide adenine dinucleotide phosphate + Shikimate  (cytosol)
   Genes: STAHO0001_RS10005 or WP_002449856.1

5. shikimate kinase, EC 2.7.1.71
   ATP + Shikimate => ADP + proton + Shikimate 5-phosphate  (cytosol)
   Genes: 629742.3.1944_1.peg

6. 3-phosphoshikimate 1-carboxyvinyltransferase, EC 2.5.1.19
   Phosphoenolpyruvate + Shikimate 5-phosphate <=> 5-O-(1-Carboxyvinyl)-3-phosphoshikimate + hydrogenphosphate  (cytosol)
   Genes: 629742.3.1883.peg

7. chorismate synthase, EC 4.2.3.5
   5-O-(1-Carboxyvinyl)-3-phosphoshikimate => chorismate + hydrogenphosphate  (cytosol)
   Genes: 629742.3.1885_9.peg

8. chorismate mutase, EC 5.4.99.5
   chorismate => Prephenate  (cytosol)
   Genes: 629742.3.369_10.peg

9. L-arogenate:2-oxoglutarate aminotransferase, EC 2.6.1.57
   L-Arogenate + Oxaloacetate <=> L-aspartate + Prephenate  (cytosol)
   Genes: 629742.3.1157_17.peg or 629742.3.1489_21.peg or 629742.3.2180_21.peg

10. prephenate dehydratase, EC 4.2.1.51
   proton + Prephenate => Carbon dioxide + Water + keto-phenylpyruvate  (cytosol)
   Genes: 629742.3.2162_13.peg

11. D-Phenylalanine:2-oxoglutarate aminotransferase
   2-Oxoglutarate + D-Phenylalanine <=> D-Glutamate + keto-phenylpyruvate  (cytosol)
   Genes: dat

12. Phenylalanine Transaminase, EC 2.6.1.1, 2.6.1.42, 2.6.1.5, 2.6.1.57, 2.6.1.58, 2.6.1.9
   2-Oxoglutarate + L-phenylalanine <=> L-glutamate + keto-phenylpyruvate  (cytosol)
   Genes: 629742.3.1157_17.peg or 629742.3.1489_21.peg or 629742.3.2180_21.peg

Genes: 629742.3.369_10.peg, 629742.3.1885_9.peg, STAHO0001_RS01830, STAHO0001_RS09420, aroB, STAHO0001_RS00710, 629742.3.1157_17.peg, 629742.3.1489_21.peg, 629742.3.2180_21.peg, dat, 629742.3.2162_13.peg, 629742.3.1883.peg, STAHO0001_RS10005, WP_002449856.1, 629742.3.1944_1.peg